Paenibacillus_graminis_C4D1M (opencobra/cobratoolbox): Peptide metabolism
Organism: Paenibacillus graminis
18 reactions and 6 genes.

1. Hydrolysis of L-alanyl-L-aspartate
   H2O + L-alanyl-L-aspartate ⇌ L-aspartate(1-) + L-alanine  (cytosol)
   Genes: (g.1267.peg.1933 or g.1267.peg.1856) or g.1267.peg.1202 or g.1267.peg.3947 or (g.1267.peg.2385 or g.1267.peg.2516) or (g.1267.peg.2385 or g.1267.peg.2516)

2. Hydrolysis of L-alanyl-L-glutamine
   H2O + L-alanyl-L-glutamine ⇌ L-glutamine + L-alanine  (cytosol)
   Genes: (g.1267.peg.1933 or g.1267.peg.1856) or g.1267.peg.1202 or g.1267.peg.3947 or (g.1267.peg.2385 or g.1267.peg.2516) or (g.1267.peg.2385 or g.1267.peg.2516)

3. Hydrolysis of L-alanyl-L-glutamate
   H2O + L-alanyl-L-glutamate ⇌ L-glutamate(1-) + L-alanine  (cytosol)
   Genes: (g.1267.peg.1856 or g.1267.peg.1933) or g.1267.peg.1202 or g.1267.peg.3947 or (g.1267.peg.2516 or g.1267.peg.2385) or (g.1267.peg.2516 or g.1267.peg.2385)

4. Hydrolysis of L-alanylglycine
   H2O + L-alanylglycine ⇌ Glycine + L-alanine  (cytosol)
   Genes: (g.1267.peg.1856 or g.1267.peg.1933) or g.1267.peg.1202 or g.1267.peg.3947 or (g.1267.peg.2385 or g.1267.peg.2516) or (g.1267.peg.2385 or g.1267.peg.2516)

5. Hydrolysis of L-alanyl-L-histidine
   H2O + L-alanyl-L-histidine ⇌ L-alanine + L-histidine  (cytosol)
   Genes: (g.1267.peg.1933 or g.1267.peg.1856) or g.1267.peg.1202 or g.1267.peg.3947 or (g.1267.peg.2385 or g.1267.peg.2516) or (g.1267.peg.2516 or g.1267.peg.2385)

6. Hydrolysis of L-alanyl-L-leucine
   H2O + L-alanyl-L-leucine ⇌ L-alanine + L-leucine  (cytosol)
   Genes: (g.1267.peg.1933 or g.1267.peg.1856) or g.1267.peg.1202 or g.1267.peg.3947 or (g.1267.peg.2385 or g.1267.peg.2516) or (g.1267.peg.2385 or g.1267.peg.2516)

7. Hydrolysis of L-alanyl-L-threonine
   H2O + L-alanyl-L-threonine ⇌ L-alanine + L-threonine  (cytosol)
   Genes: (g.1267.peg.1933 or g.1267.peg.1856) or g.1267.peg.1202 or g.1267.peg.3947 or (g.1267.peg.2516 or g.1267.peg.2385) or (g.1267.peg.2385 or g.1267.peg.2516)

8. Hydrolysis of L-methionyl-L-alanine
   H2O + L-methionyl-L-alanine ⇌ L-alanine + L-methionine  (cytosol)
   Genes: (g.1267.peg.1933 or g.1267.peg.1856) or g.1267.peg.1202 or g.1267.peg.3947 or (g.1267.peg.2516 or g.1267.peg.2385) or (g.1267.peg.2385 or g.1267.peg.2516)

9. Hydrolysis of Glycyl-L-methionine
   H2O + Glycyl-L-methionine ⇌ Glycine + L-methionine  (cytosol)
   Genes: (g.1267.peg.1933 or g.1267.peg.1856) or g.1267.peg.1202 or g.1267.peg.3947 or (g.1267.peg.2385 or g.1267.peg.2516) or (g.1267.peg.2516 or g.1267.peg.2385)

10. Hydrolysis of Glycyl-L-asparagine
   H2O + Glycyl-L-asparagine ⇌ Glycine + L-asparagine  (cytosol)
   Genes: (g.1267.peg.1933 or g.1267.peg.1856) or g.1267.peg.1202 or g.1267.peg.3947 or (g.1267.peg.2516 or g.1267.peg.2385) or (g.1267.peg.2516 or g.1267.peg.2385)

11. Hydrolysis of Glycyl-L-aspartate
   H2O + Glycyl-L-aspartate ⇌ Glycine + L-aspartate(1-)  (cytosol)
   Genes: (g.1267.peg.1933 or g.1267.peg.1856) or g.1267.peg.1202 or g.1267.peg.3947 or (g.1267.peg.2516 or g.1267.peg.2385) or (g.1267.peg.2516 or g.1267.peg.2385)

12. Hydrolysis of Glycyl-L-glutamine
   H2O + Glycyl-L-glutamine ⇌ Glycine + L-glutamine  (cytosol)
   Genes: (g.1267.peg.1933 or g.1267.peg.1856) or g.1267.peg.1202 or g.1267.peg.3947 or (g.1267.peg.2516 or g.1267.peg.2385) or (g.1267.peg.2516 or g.1267.peg.2385)

13. Hydrolysis of Glycyl-L-glutamate
   H2O + Glycyl-L-glutamate ⇌ L-glutamate(1-) + Glycine  (cytosol)
   Genes: (g.1267.peg.1856 or g.1267.peg.1933) or g.1267.peg.1202 or g.1267.peg.3947 or (g.1267.peg.2516 or g.1267.peg.2385) or (g.1267.peg.2516 or g.1267.peg.2385)

14. hydrolysis of Glycylleucine in the small intestine for cellular uptake, EC 3.4.11.2
   H2O + Glycylleucine ⇌ Glycine + L-leucine  (cytosol)
   Genes: (g.1267.peg.1933 or g.1267.peg.1856) or g.1267.peg.1202 or g.1267.peg.3947 or (g.1267.peg.2516 or g.1267.peg.2385) or (g.1267.peg.2516 or g.1267.peg.2385)

15. hydrolysis of glycylphenylalanine, EC 3.4.11.2, 3.4.13
   H2O + Glycylphenylalanine ⇌ Glycine + L-phenylalanine  (cytosol)
   Genes: (g.1267.peg.1856 or g.1267.peg.1933) or g.1267.peg.1202 or g.1267.peg.3947 or (g.1267.peg.2385 or g.1267.peg.2516) or (g.1267.peg.2385 or g.1267.peg.2516)

16. hydrolysis of Prolylglycine in the small intestine for cellular uptake, EC 3.4.13.18
   H2O + Glycylproline ⇌ Glycine + L-proline  (cytosol)
   Genes: (g.1267.peg.1933 or g.1267.peg.1856) or g.1267.peg.1202 or g.1267.peg.3947 or (g.1267.peg.2516 or g.1267.peg.2385) or (g.1267.peg.2516 or g.1267.peg.2385)

17. Hydrolysis of Glycyl-L-tyrosine
   H2O + Glycyl-L-tyrosine ⇌ Glycine + L-tyrosine  (cytosol)
   Genes: (g.1267.peg.1856 or g.1267.peg.1933) or g.1267.peg.1202 or g.1267.peg.3947 or (g.1267.peg.2516 or g.1267.peg.2385) or (g.1267.peg.2385 or g.1267.peg.2516)

18. Gly-Cys aminopeptidase
   H2O + Gly-Cys → Glycine + L-cysteine  (cytosol)
   Genes: (g.1267.peg.1933 or g.1267.peg.1856) or g.1267.peg.1202 or g.1267.peg.3947 or (g.1267.peg.2385 or g.1267.peg.2516) or (g.1267.peg.2385 or g.1267.peg.2516)

Genes: g.1267.peg.1933, g.1267.peg.1856, g.1267.peg.1202, g.1267.peg.3947, g.1267.peg.2385, g.1267.peg.2516